Lactobacillus plantarum strain Nizo2484 (Tjmoutinho/Lactobacillus): superpathway of chorismate metabolism
Organism: Lactiplantibacillus plantarum
3 reactions and 2 genes.
The model file names no subsystems; reactions are grouped by the subsystem or pathway that their identifiers have in BiGG, VMH, KEGG or MetaCyc, so a group may be only a fragment of its pathway.

- H2O + GTP => Formate + H+ + 7,8-Dihydroneopterin 3'-triphosphate in the cytosol. GTP 7,8-8,9-dihydrolase (EC 3.5.4.16), encoded by 1590_._203_._peg_._866 or 1590_._203_._peg_._1396.
- 1-4-Dihydroxy-2-naphthoate + Farnesylfarnesylgeraniol => CO2 + PPi + 2-Demethylmenaquinol 8 in the cytosol. 1,4-dihydroxy-2-naphthoate octaprenyltransferase (EC 2.5.1.74), no gene assigned.
- S-Adenosyl-L-methionine + 2-Demethylmenaquinol 8 => S-Adenosyl-homocysteine + H+ + Menaquinol 8 in the cytosol. S-adenosylmethione:2-demthylmenaquinole methyltransferase (menaquinone 8) (EC 2.1.1.163), no gene assigned.